Sphingolipid metabolism in an organism or community that the file does not name
Subsystem of iRno_heart (BonnieDougherty/Cardiotoxicity), a genome-scale metabolic model of an organism or community that the file does not name. It holds 93 reactions and 90 genes.

reaction | equation | compartment | EC | gene rule | PMID
RCR10827 | LacCer pool + UDP-galactose -> globotriaosylceramide + UDP | Golgi apparatus | 2.4.1.228 | 63888 | -
RCR10376 | globotriaosylceramide + UDP-N-acetyl-D-galactosamine -> globoside + UDP | Golgi apparatus | 2.4.1.79 | 310508 | -
RCR13090 | globoside + UDP-galactose -> galactosylgloboside + H+ + UDP | Golgi apparatus | 2.4.1.- | 288161 | -
RCR13093 | CMP-Neu5Ac + galactosylgloboside -> CMP + sialyl-galactosylgloboside | Golgi apparatus | 2.4.99.4 | 64442 or 363040 or 362924 | -
RCR13096 | CMP-Neu5Ac + sialyl-galactosylgloboside -> CMP + disialylgalactosylgloboside | Golgi apparatus | 2.4.99.8 | 25280 | -
RCR10886 | ceramide pool + UDP-galactose -> D-galactosyl-N-acylsphingosine + UDP | Golgi apparatus | 2.4.1.45 | 50555 | 9125199, 423891
RCR13077 | palmitoyl-CoA + serine -> 3-dehydrosphinganine + CO2 + CoA | cytosol | 2.3.1.50 | 296188 and 361213 and 366697 | 17023427, 9363775, 17331073, 11242114, 10722674, 12704216, 1317856
RCR13078 | 3-dehydrosphinganine + H+ + NADPH -> NADP+ + sphinganine | cytosol | 1.1.1.102 | 360833 | 15328338, 1317856
RCR13081 | acyl-CoA-LD-SM pool + sphinganine -> CoA + dihydroceramide pool | cytosol | 2.3.1.24 | 306351 or 499174 or 310667 or 304208 or 366984 or 366065 or 290658 | 16793762, 16100120, 18165233, 1317856, 9655376
RCR13082 | dihydroceramide pool + H2O <-> fatty acid-LD-SM pool + sphinganine | cytosol | 3.5.1.23 | 114104 or 84431 or 313339 or 499210 or 301118 | 12133002, 4475632, 5810070
RCR13125 | dihydroceramide pool + NADP+ -> ceramide pool + H+ + NADPH | cytosol | - | 314438 or 58970 | 9188692
RCR10388 | ceramide pool + UDP-galactose -> D-galactosyl-N-acylsphingosine + UDP | cytosol | 2.4.1.45 | 50555 | 9125199, 423891
RCR10888 | D-galactosyl-N-acylsphingosine + UDP-galactose -> digalactosylceramide + UDP | cytosol | 2.4.1.- | - | 7930586
RCR10824 | ceramide pool + PC-LD pool -> 1,2-diacylglycerol-LD-TAG pool + SM pool | cytosol | 2.7.8.27 | 310849 or 353229 | 17449912, 14685263, 19233134, 4339164, 4817756, 17982138
RCR13089 | H2O + SM pool -> ceramide pool + phosphocholine | cytosol | 3.1.4.12 | 83537 or 94338 or 303729 or 308909 or 303790 | 10823942, 12885774, 37279
RCR14562 | ceramide pool + CoA -> acyl-CoA-LD-SM pool + sphingosine | cytosol | 2.3.1.24 | 306351 or 499174 or 310667 or 304208 or 366984 or 366065 or 290658 | 17713573, 1317856, 9655376
RCR14564 | ATP + sphingosine -> ADP + sphingosine-1-phosphate | cytosol | 2.7.1.91 | 170897 or 24309 or 308589 | 10947957, 10751414, 10802064, 11410609, 2061324
RCR10825 | sphingosine-1-phosphate -> ethanolamine-phosphate + hexadecenal | cytosol | 4.1.2.27 | 286896 | 18558101, 11018465, 2061324, 5432798
RCR14561 | ethanolamine-phosphate + hexadecanal -> sphinganine-1-phosphate | cytosol | 4.1.2.27 | 286896 | 8558101, 11018465, 2061324, 5432798
RCR13080 | H2O + sphinganine-1-phosphate -> Pi + sphinganine | cytosol | 3.1.3.4 | 246115 or 192270 or 313977 or 362261 or 316737 or 64369 | 12411432, 12815058, 7575445
RCR14566 | H+ + hexadecenal + NADPH -> hexadecanal + NADP+ | cytosol | 1.3.1.27 | - | -
RCR14563 | ceramide pool + UDP-glucose -> glucosylceramide pool + UDP | cytosol | 2.4.1.80 | 83626 | 10856719
RCR13085 | glucosylceramide pool + H2O -> ceramide pool + glucose | cytosol | 3.2.1.45 | 684536 or 298399 or 289687 | 12133002, 4475632, 5810070
RCR13279 | glucosylceramide pool + UDP-galactose -> LacCer pool + UDP | cytosol | 2.4.1.- | 290638 | 11172001
RCR10867 | LacCer pool + UDP-N-acetyl-D-galactosamine -> GA2 + UDP | cytosol | 2.4.1.92 | 64828 | -
RCR13198 | GA2 + UDP-galactose -> GA1 + UDP | cytosol | 2.4.1.62 | 171079 | -
RCR13199 | CMP-Neu5Ac + GA1 -> CMP + GM1b | cytosol | 2.4.99.4 | 64442 or 363040 or 362924 | -
RCR10868 | CMP-Neu5Ac + GM1b -> CMP + GD1a | cytosol | 2.4.99.-, 2.4.99.7 | 29758 or 407765 or 407764 or 365984 | -
RCR10874 | CMP-Neu5Ac + GD1a -> CMP + GT1b | cytosol | 2.4.99.8 | 25280 | -
RCR10873 | CMP-Neu5Ac + GT1b -> CMP + GQ1balpha | cytosol | 2.4.99.- | 407765 | -
RCR13214 | GT1b + H2O -> GD1b + Neu5Ac | cytosol | 3.2.1.18 | 292073 and 24591 and 316033 and 296370 | -
RCR13213 | CMP-Neu5Ac + GD1b -> CMP + GT1b | cytosol | 2.4.99.4 | 64442 or 363040 or 362924 | -
RCR13209 | GD1a + H2O -> GM1 + Neu5Ac | cytosol | 3.2.1.18 | 292073 and 24591 and 316033 and 296370 | -
RCR13207 | GM1 + H2O -> galactose + GM2 | cytosol | 3.2.1.23 | 316033 and 116569 and 301525 and 102555172 | -
RCR13205 | GM2 + H2O -> GM3 + N-acetylgalactosamine | cytosol | 3.2.1.52 | 294673 or 300757 or 100216475 | -
RCR10870 | GM3 + H2O -> LacCer pool + Neu5Ac | cytosol | 3.2.1.18 | 292073 and 24591 and 316033 and 296370 | -
RCR10869 | CMP-Neu5Ac + LacCer pool -> CMP + GM3 | cytosol | 2.4.99.9 | 83505 | -
RCR10872 | CMP-Neu5Ac + GM3 -> CMP + GD3 | cytosol | 2.4.99.8 | 25280 | -
RCR10830 | acetyl-CoA + GD3 -> 9-O-acetylated-GD3 + CoA | cytosol | - | 64018 | -
RCR10875 | CMP-Neu5Ac + GD3 -> CMP + GT3 | cytosol | 2.4.99.8, 2.4.99.- | 25280 or 364901 | -
RCR10831 | acetyl-CoA + GT3 -> 9-O-acetylated-GT3 + CoA | cytosol | - | 64018 | -
RCR13204 | GM3 + UDP-N-acetyl-D-galactosamine -> GM2 + UDP | cytosol | 2.4.1.92 | 64828 | -
RCR13206 | GM2 + UDP-galactose -> GM1 + UDP | cytosol | 2.4.1.62 | 171079 | -
RCR13208 | CMP-Neu5Ac + GM1 -> CMP + GD1a | cytosol | 2.4.99.4 | 64442 or 363040 or 362924 | -
RCR13220 | CMP-Neu5Ac + GM1 -> CMP + GD1b | cytosol | 2.4.99.8 | 25280 | -
RCR10876 | LacCer pool + UDP-galactose -> globotriaosylceramide + UDP | cytosol | 2.4.1.228 | 63888 | -
RCR10877 | globotriaosylceramide + H2O -> galactose + LacCer pool | cytosol | 3.2.1.22 | 363494 | -
RCR10879 | LacCer pool + UDP-N-acetylglucosamine -> lc3Cer + UDP | cytosol | 2.4.1.206 | 116740 | -
RCR10880 | lc3Cer + UDP-galactose -> lc4Cer + UDP | cytosol | 2.4.1.86 | 288161 or 366064 or 686081 | -
RCR13232 | lc4Cer + UDP-galactose -> G00038 + UDP | cytosol | 2.4.1.87 | 246766 | 23240079, 23255552
RCR13233 | G00038 + GDP-L-fucose -> GDP + type I B glycolipid | cytosol | 2.4.1.69 | 81919 or 58924 or 308586 | 2118655, 7876235
RCR10881 | lc3Cer + UDP-galactose -> paragloboside + UDP | cytosol | 2.4.1.- | 303923 or 494342 or 24390 or 313536 | -
RCR10882 | CMP-Neu5Ac + paragloboside -> CMP + sialyl-3-paragloboside | cytosol | 2.4.99.10 | 304023 | -
RCR10883 | CMP-Neu5Ac + sialyl-3-paragloboside -> 3,8-LD1 + CMP | cytosol | 2.4.99.8 | 25280 | -
RCR13242 | GDP-L-fucose + paragloboside -> GDP + IV2Fuc-nLc4Cer | cytosol | 2.4.1.69 | 81919 or 58924 or 308586 | 2118655, 7876235
RCR13243 | IV2Fuc-nLc4Cer + UDP-N-acetyl-D-galactosamine -> type II A antigen + UDP | cytosol | 2.4.1.40 | 100301568 or 65270 | -
RCR13244 | type II A antigen + UDP-galactose -> G00057 + UDP | cytosol | 2.4.1.- | - | -
RCR13245 | G00057 + GDP-L-fucose -> GDP + type III H glycolipid | cytosol | 2.4.1.69 | 81919 or 58924 or 308586 | 2118655, 7876235
RCR13246 | type III H glycolipid + UDP-N-acetyl-D-galactosamine -> type III A glycolipid + UDP | cytosol | 2.4.1.40 | 100301568 or 65270 | -
RCR13247 | paragloboside + UDP-N-acetylglucosamine -> nLc5Cer + UDP | cytosol | 2.4.1.149, 2.4.1.- | 305571 or 288752 or 290638 or 293667 or 100911750 | -
RCR13248 | nLc5Cer + UDP-galactose -> nLc6Cer + UDP | cytosol | 2.4.1.- | 303923 or 494342 or 24390 or 313536 | -
RCR13263 | nLc6Cer + UDP-N-acetylglucosamine -> G00077 + UDP | cytosol | 2.4.1.150 | 306860 | -
RCR13264 | G00077 + UDP-galactose -> iso-nLc8Cer + UDP | cytosol | 2.4.1.- | - | -
RCR13265 | GDP-L-fucose + iso-nLc8Cer -> GDP + monofucosyllactoisooctaosylceramide | cytosol | 2.4.1.69 | 81919 or 58924 or 308586 | 2118655, 7876235
RCR13266 | GDP-L-fucose + monofucosyllactoisooctaosylceramide -> G00079 + GDP | cytosol | 2.4.1.69 | 81919 or 58924 or 308586 | 2118655, 7876235
RCR10878 | globotriaosylceramide + UDP-N-acetyl-D-galactosamine -> globoside + UDP | cytosol | 2.4.1.79 | 310508 | -
RCR10382 | globoside + UDP-galactose -> galactosylgloboside + UDP | cytosol | 2.4.1.- | 288161 | -
RCR10383 | CMP-Neu5Ac + galactosylgloboside -> CMP + monosialylgalactosylgloboside | cytosol | 2.4.99.4 | 64442 or 363040 or 362924 | -
RCR13228 | monosialylgalactosylgloboside + UDP-N-acetyl-D-galactosamine -> UDP + V3(NeuAc)2-Gb5Cer | cytosol | 2.4.99.8 | 25280 | -
RCR13225 | globoside + H2O -> globotriaosylceramide + N-acetylgalactosamine | cytosol | 3.2.1.52 | 294673 or 300757 or 100216475 | -
RCR13200 | GA1 + H2O -> GA2 + galactose | cytosol | 3.2.1.23 | 316033 and 116569 and 301525 and 102555172 | -
RCR13202 | GA2 + H2O -> LacCer pool + N-acetylgalactosamine | cytosol | 3.2.1.52 | 294673 or 300757 or 100216475 | -
RCR13217 | CMP-Neu5Ac + GA2 -> CMP + GM2 | cytosol | 2.4.99.9 | 83505 or 303692 | -
RCR13201 | CMP-Neu5Ac + GA1 -> CMP + GM1 | cytosol | 2.4.99.9 | 83505 | -
RCR13086 | CDP-choline + ceramide pool + H+ <-> CMP + SM pool | endoplasmic reticulum | 2.7.8.3 | - | 10856719, 13610834
RCR13111 | CMP-Neu5Ac + LacCer pool -> CMP + GM3 | Golgi apparatus | 2.4.99.9 | 83505 | -
RCR13107 | CMP-Neu5Ac + GM3 -> CMP + GD3 | Golgi apparatus | - | 25280 | -
RCR10379 | GD3 + UDP-N-acetyl-D-galactosamine -> GD2 + UDP | Golgi apparatus | 2.4.1.92 | 64828 | -
RCR13113 | GD2 + UDP-galactose -> GD1b + UDP | Golgi apparatus | 2.4.1.62 | 171079 | -
RCR13116 | CMP-Neu5Ac + GD1b -> CMP + GT1b | Golgi apparatus | 2.4.99.4 | 64442 or 363040 or 362924 | -
RCR13106 | CMP-Neu5Ac + GT1b -> CMP + GQ1balpha | Golgi apparatus | 2.4.99.- | 407765 | -
RCR13127 | acetyl-CoA + GD3 -> 9-O-acetylated-GD3 + CoA | Golgi apparatus | - | 64018 | -
RCR13117 | GM3 + UDP-N-acetyl-D-galactosamine -> GM2 + UDP | Golgi apparatus | 2.4.1.92 | 64828 | -
RCR13112 | GM2 + UDP-galactose -> GM1 + UDP | Golgi apparatus | 2.4.1.62 | 171079 | -
RCR13115 | CMP-Neu5Ac + GM1 -> CMP + GD1a | Golgi apparatus | 2.4.99.4 | 64442 or 363040 or 362924 | -
RCR13103 | CMP-Neu5Ac + GD1a -> CMP + GT1aalpha | Golgi apparatus | 2.4.99.- | 407765 | -
RCR13099 | CMP-Neu5Ac + GT1aalpha -> CMP + GQ1balpha | Golgi apparatus | 2.4.99.- | 303692 | -
RCR13123 | digalactosylceramide + PAPS -> digalactosylceramidesulfate + PAP | Golgi apparatus | 2.8.2.11 | 683713 | -
RCR13237 | G00040 + GDP -> GDP-L-fucose + type I B glycolipid | cytosol | 2.4.1.65 | unknown gene | 11179967 Closed in the default model.
RCR13274 | GM1 + H2O -> galactose + GM2 | compartment l | 3.2.1.23 | 316033 and 116569 and 301525 and 102555172 | -
RCR13275 | GM2 + GM2A -> GM2A-GM2 | compartment l | - | 282838 | -
RCR13276 | GM2A-GM2 + H2O -> GM2A + GM3 + N-acetylgalactosamine | compartment l | 3.2.1.52 | 294673 or 300757 or 100216475 | -
RCR13273 | GM3 + H2O -> LacCer pool + Neu5Ac | compartment l | 3.2.1.18 | 292073 and 24591 and 316033 and 296370 | -

Genes: 310508, 64828, 288161, 64442, 363040, 362924, 50555, 310849, 353229, 286896, 63888, 64018, 29758, 407765, 407764, 365984, 83505, 292073, 24591, 316033, 296370, 25280, 364901, 363494, 116740, 366064, 686081, 303923, 494342, 24390, 313536, 304023, 296188, 361213, 366697, 360833, 246115, 192270, 313977, 362261, 316737, 64369, 306351, 499174, 310667, 304208, 366984, 366065, 290658, 114104, 84431, 313339, 499210, 301118, 684536, 298399, 289687, 83537, 94338, 303729, 308909, 303790, 303692, 171079, 683713, 314438, 58970, 116569, 301525, 102555172, 294673, 300757, 100216475, 246766, 81919, 58924, 308586, 100301568, 65270, 305571, 288752, 290638, 293667, 100911750, 306860, 282838, 83626, 170897, 24309, 308589